S66_minglc_871_04-11-2021 (andreas-wagner-uzh/community-assembly-2022): Aminobenzoate degradation
Organism: an organism or community that the file does not name
4 reactions.
The model file names no subsystems; reactions are grouped by the subsystem or pathway that their identifiers have in BiGG, VMH, KEGG or MetaCyc, so a group may be only a fragment of its pathway.

- CO2 + Phenol => 4hbz in the cytosol. 4-Hydroxybenzoate carboxy-lyase, no gene assigned.
- NADPH + O2 + H+ + anth => NADP + NH3 + 23dhb in the cytosol. Anthranilate,NADPH:oxygen oxidoreductase (3-hydroxylating,, no gene assigned.
- O2 + o-Aminophenol => 2-Aminomuconate semialdehyde in the cytosol. rxn03705, no gene assigned.
- NADPH + O2 + H+ + anth => NADP + CO2 + NH3 + Catechol in the cytosol. Anthranilate,NADPH:oxygen oxidoreductase (1,2-hydroxylating,, no gene assigned.